SRR9221948.asm1 (Gibbons-Lab/2021_microbiome_course_data): Murein Biosynthesis
Organism: an organism or community that the file does not name
11 reactions and 7 genes.
The model file names no subsystems; reactions are grouped by the subsystem or pathway that their identifiers have in BiGG, VMH, KEGG or MetaCyc, so a group may be only a fragment of its pathway.

1. Murein D,D-carboxypeptidase (murein5p3p) (periplasm), EC 3.4.16.4
   H2O + Two linked disacharide pentapeptide and tripeptide murein units (uncrosslinked, middle of chain) => D-Alanine + Two linked disacharide tetrapeptide and tripeptide murein units (uncrosslinked, middle of chain)  (periplasm)
   Genes: k141_82_119

2. Murein polymerizing transglycosylase
   2 Undecaprenyl-diphospho-N-acetylmuramoyl-(N-acetylglucosamine)-L-ala-D-glu-meso-2,6-diaminopimeloyl-D-ala-D-ala [cytosol] => 2 H+ [cytosol] + Two linked disacharide pentapeptide murein units (uncrosslinked, middle of chain) [periplasm] + 2 Undecaprenyl diphosphate [cytosol]
   Genes: k141_162_38 or k141_51_55 or k141_51_99 or k141_82_151 or (k141_162_38 and k141_82_151) or (k141_51_55 and k141_82_151) or (k141_51_99 and k141_82_151)

3. Murein crosslinking transpeptidase 1A:(A2pm->D-ala) (periplasm)
   Two linked disacharide pentapeptide murein units (uncrosslinked, middle of chain) => D-Alanine + Two disacharide linked murein units, pentapeptide crosslinked tetrapeptide (A2pm->D-ala) (middle of chain)  (periplasm)
   Genes: k141_51_55 or k141_51_99 or k141_52_63 or k141_82_155 or (k141_51_55 and k141_82_155) or (k141_51_99 and k141_82_155)

4. Murein D,D-carboxypeptidase (murein5px4p) (periplasm), EC 3.4.16.4
   H2O + Two disacharide linked murein units, pentapeptide crosslinked tetrapeptide (A2pm->D-ala) (middle of chain) => D-Alanine + Two disacharide linked murein units, tetrapeptide corsslinked tetrapeptide (A2pm->D-ala) (middle of chain)  (periplasm)
   Genes: k141_82_119

5. Murein crosslinking transpeptidase 1B:(A2pm->A2pm) (periplasm)
   Two linked disacharide pentapeptide murein units (uncrosslinked, middle of chain) => D-Alanyl-D-alanine + Two disacharide linked murein units, pentapeptide corsslinked tripeptide (A2pm->A2pm) (middle of chain)  (periplasm)
   Genes: k141_51_55 or k141_51_99

6. Murein L,D-carboxypeptidase (murein5px3p) (periplasm), EC 3.4.17.13
   H2O + Two disacharide linked murein units, pentapeptide corsslinked tripeptide (A2pm->A2pm) (middle of chain) => D-Alanyl-D-alanine + Two disacharide linked murein units, tripeptide crosslinked tripeptide (A2pm->A2pm) (middle of chain)  (periplasm)

7. Murein D,D-carboxypeptidase (murein5p5p) (periplasm), EC 3.4.16.4
   H2O + Two linked disacharide pentapeptide murein units (uncrosslinked, middle of chain) => D-Alanine + Two linked disacharide pentapeptide and tetrapeptide murein units (uncrosslinked, middle of chain)  (periplasm)
   Genes: k141_82_119

8. Murein D,D-carboxypeptidase (murein5p4p) (periplasm), EC 3.4.16.4
   H2O + Two linked disacharide pentapeptide and tetrapeptide murein units (uncrosslinked, middle of chain) => D-Alanine + Two linked disacharide tetrapeptide murein units (uncrosslinked, middle of chain)  (periplasm)
   Genes: k141_82_119

9. Murein polymerizing transglycosylase 2 (three linked units)
   Two linked disacharide pentapeptide murein units (uncrosslinked, middle of chain) [periplasm] + Undecaprenyl-diphospho-N-acetylmuramoyl-(N-acetylglucosamine)-L-ala-D-glu-meso-2,6-diaminopimeloyl-D-ala-D-ala [cytosol] => H+ [cytosol] + Three linked disacharide pentapeptide murein units (uncrosslinked, middle of chain) [periplasm] + Undecaprenyl diphosphate [cytosol]
   Genes: k141_162_38 or k141_51_55 or k141_51_99 or k141_82_151 or (k141_162_38 and k141_82_151) or (k141_51_55 and k141_82_151) or (k141_51_99 and k141_82_151)

10. Murein crosslinking transpeptidase 1A:(A2pm->D-ala) (periplasm)
   Three linked disacharide pentapeptide murein units (uncrosslinked, middle of chain) => 2 D-Alanine + Three disacharide linked murein units (pentapeptide crosslinked tetrapeptide (A2pm->D-ala) tetrapeptide corsslinked tetrapeptide (A2pm->D-ala)) (middle of chain)  (periplasm)
   Genes: k141_51_55 or k141_51_99 or k141_82_155 or (k141_51_55 and k141_82_155) or (k141_51_99 and k141_82_155)

11. Murein D,D-carboxypeptidase (murein5px4px4p) (periplasm), EC 3.4.16.4
   H2O + Three disacharide linked murein units (pentapeptide crosslinked tetrapeptide (A2pm->D-ala) tetrapeptide corsslinked tetrapeptide (A2pm->D-ala)) (middle of chain) => D-Alanine + Three disacharide linked murein units (tetrapeptide crosslinked tetrapeptide (A2pm->D-ala) & tetrapeptide corsslinked tetrapeptide (A2pm->D-ala)) (middle of chain)  (periplasm)
   Genes: k141_82_119

Genes: k141_51_55, k141_51_99, k141_52_63, k141_82_155, k141_82_119, k141_162_38, k141_82_151